One subsystem of TBepimetabat4163Balanced (celawson87/reverseEcology), a genome-scale metabolic model of an organism or community that the file does not name: 4 reactions and 4 genes.

1. dTTP:alpha-D-glucose-1-phosphate thymidylyltransferase, EC 2.7.7.24, 2.7.7.33
   TTP + Glucose-1-phosphate <-> dTDPglucose + PPi  (cytoplasm)
   Genes: kb|g.236066.CDS.209

2. dTDPglucose 4,6-hydro-lyase, EC 4.2.1.46
   dTDPglucose -> H2O + dTDP-4-oxo-6-deoxy-D-glucose  (cytoplasm)
   Genes: kb|g.236066.CDS.337

3. dTDP-4-dehydro-6-deoxy-D-glucose 3,5-epimerase, EC 5.1.3.13
   dTDP-4-oxo-6-deoxy-D-glucose <-> dTDP-4-oxo-L-rhamnose  (cytoplasm)
   Genes: kb|g.236066.CDS.823

4. dTDP-6-deoxy-L-mannose:NADP+ 4-oxidoreductase, EC 1.1.1.133
   NADP + dTDP-rhamnose <-> H+ + NADPH + dTDP-4-oxo-L-rhamnose  (cytoplasm)
   Genes: kb|g.236066.CDS.66

Genes: kb|g.236066.CDS.209, kb|g.236066.CDS.337, kb|g.236066.CDS.823, kb|g.236066.CDS.66

Subsystem: dTDP-rhamnose synthesis|Rhamnose containing glycans|linker unit-arabinogalactan synthesis